Folate metabolism in Streptococcus pneumoniae GA47901
Subsystem of AGORA2 Streptococcus pneumoniae GA47901, a genome-scale metabolic model of Streptococcus pneumoniae GA47901, version 2.01. It holds 23 reactions and 17 genes.

1. 4-amino-4-deoxychorismate synthase (ADCS), EC 2.6.1.85
   chorismate + L-glutamine -> 4-amino-4-deoxychorismate + L-glutamate  (cytosol)
   Genes: 760861.3.1773_21.peg or 760861.3.668_22.peg
   MetaNetX MNXR30623

2. 4-aminobenzoate synthase (ADCL), EC 4.1.3.38
   4-amino-4-deoxychorismate -> 4-Aminobenzoate + H+ + Pyruvate  (cytosol)
   Genes: 760861.3.668_22.peg
   MetaNetX MNXR467

3. dihydropteroate synthase (DHPS), EC 2.5.1.15
   2-Amino-4-hydroxy-6-hydroxymethyl-7,8-dihydropteridine + 4-Aminobenzoate -> Dihydropteroate + H2O  (cytosol)
   Genes: SPAR120_RS04660
   MetaNetX MNXR1587

4. dihydrofolate synthase (DHFS), EC 6.3.2.12
   ATP + Dihydropteroate + L-glutamate -> ADP + 7,8-Dihydrofolate + H+ + phosphate  (cytosol)
   Genes: 760861.3.179_11_19.peg or 760861.3.274_11_19.peg
   MetaNetX MNXR32670

5. dihydrofolate reductase (DHFOR2), EC 1.5.1.3
   7,8-Dihydrofolate + NADP+ <-> Folate + NADPH  (cytosol)
   Genes: SPAR120_RS10500
   MetaNetX MNXR2269

6. Dihydrofolate Reductase (DHFR), EC 1.5.1.3
   7,8-Dihydrofolate + H+ + NADPH <-> NADP+ + 5,6,7,8-Tetrahydrofolate  (cytosol)
   Genes: 760861.3.1548_12.peg
   Rhea 15012; KEGG R00939; MetaNetX MNXR97401

7. TetrahydrofolateL-glutamate gamma-ligase (ADP-forming) (FPGS_tm), EC 6.3.2.17
   ATP + L-glutamate + 5,6,7,8-Tetrahydrofolate -> ADP + H+ + phosphate + Tetrahydrofolyl-[Glu](2)  (cytosol)
   Genes: 760861.3.179_11_19.peg or 760861.3.274_11_19.peg
   MetaNetX MNXR82872

8. Formate-Tetrahydrofolate Ligase (FTHFL), EC 6.3.2.17
   ATP + Formate + 5,6,7,8-Tetrahydrofolate -> 10-Formyltetrahydrofolate + ADP + phosphate  (cytosol)
   Genes: SPAR120_RS08970
   MetaNetX MNXR2319

9. Folylpolyglutamate Synthetase (10Fthf) (FPGS7), EC 6.3.2.17
   10-Formyltetrahydrofolate + ATP + 4 L-glutamate -> 10-formyltetrahydrofolate-[Glu](5) + ADP + 3 H2O + H+ + phosphate  (cytosol)
   Genes: (SPAR120_RS04200 or SPAR120_RS04665) and (SPAR120_RS04665 or SPAR120_RS04200)
   MetaNetX MNXR81305

10. Methenyltetrahydrofolate Cyclohydrolase (MTHFC), EC 3.5.4.9
   H2O + 5,10-Methenyltetrahydrofolate <-> 10-Formyltetrahydrofolate + H+  (cytosol)
   Genes: SPAR120_RS08970 or (SPAR120_RS07075 and SPAR120_RS07075)
   Rhea 23703; KEGG R01655; MetaNetX MNXR101748

11. dihydropteroate synthase (FOLD3), EC 2.5.1.15
   2-Amino-4-hydroxy-6-hydroxymethyl-7,8-dihydropteridine diphosphate + 4-Aminobenzoate -> Dihydropteroate + Diphosphate  (cytosol)
   Genes: 760861.3.273.peg
   MetaNetX MNXR69004

12. Meso-diaminopimelate D-dehydrogenase (DAPMDH), EC 1.4.1.16
   meso-2,6-Diaminoheptanedioate + H2O + NADP+ <-> H+ + L-2-Amino-6-oxopimelate + NADPH + Ammonium  (cytosol)
   Genes: 760861.3.1931.peg
   MetaNetX MNXR93769

13. Dihydroneopterin triphosphate pyrophosphatase (DNTPPA), EC 3.6.1.-
   7,8-dihydroneopterin 3-triphosphate(4-) + H2O -> Dihydroneopterin monophosphate + H+ + Diphosphate  (cytosol)
   MetaNetX MNXR1717

14. Dihydroneopterin monophosphate dephosphorylase (DNMPPA), EC 3.6.1.-
   Dihydroneopterin monophosphate + H2O -> Dihydroneopterin + phosphate  (cytosol)
   MetaNetX MNXR1716

15. dihydroneopterin aldolase (DHNPA), EC 4.1.2.25
   Dihydroneopterin -> 2-Amino-4-hydroxy-6-hydroxymethyl-7,8-dihydropteridine + glycolaldehyde  (cytosol)
   Genes: 760861.3.276_7.peg
   MetaNetX MNXR1567

16. 2-amino-4-hydroxy-6-hydroxymethyldihydropteridine diphosphokinase (HPPK), EC 2.7.6.3
   2-Amino-4-hydroxy-6-hydroxymethyl-7,8-dihydropteridine + ATP -> 2-Amino-4-hydroxy-6-hydroxymethyl-7,8-dihydropteridine diphosphate + AMP + H+  (cytosol)
   Genes: 760861.3.276_7.peg
   MetaNetX MNXR55638

17. 5-Formethyltetrahydrofolate Cyclo-Ligase (FTHFCL), EC 6.3.3.2
   5-formyltetrahydrofolate(2-) + ATP -> ADP + 5,10-Methenyltetrahydrofolate + phosphate  (cytosol)
   Genes: SPAR120_RS13150
   Rhea 10491; KEGG R02301; MetaNetX MNXR99668

18. Methylenetetrahydrofolate Dehydrogenase (NADP) (MTHFD), EC 1.5.1.5
   5,10-Methylenetetrahydrofolate + NADP+ <-> 5,10-Methenyltetrahydrofolate + NADPH  (cytosol)
   Genes: SPAR120_RS07075 and SPAR120_RS07075
   Rhea 22815; KEGG R01220; MetaNetX MNXR101749

19. methylenetetrahydrofolate reductase NADPH2 (METFR), EC 1.5.1.20
   5-Methyltetrahydrofolate + NADP+ <-> 2 H+ + 5,10-Methylenetetrahydrofolate + NADPH  (cytosol)
   Genes: SPAR120_RS06050
   MetaNetX MNXR3645

20. GTP 7, 8-8, 9-Dihydrolase (r0120), EC 3.5.4.16
   GTP + H2O -> Formamidopyrimidine nucleoside triphosphate  (cytosol)
   Genes: SPAR120_RS04670
   MetaNetX MNXR2834

21. Formamidopyrimidine Nucleoside Triphosphate 7, 8-8, 9-Dihydrolase (r0775), EC 3.5.4.16
   Formamidopyrimidine nucleoside triphosphate + H2O -> 2,5-Diaminopyrimidine nucleoside triphosphate + Formate + H+  (cytosol)
   Genes: SPAR120_RS04670
   MetaNetX MNXR85297

22. GTP 7, 8-8, 9-Dihydrolase (r0777), EC 3.5.4.16
   2,5-Diaminopyrimidine nucleoside triphosphate -> 2,5-Diamino-6-(5-triphosphoryl-3,4-trihydroxy-2-oxopentyl)- amino-4-oxopyrimidine  (cytosol)
   Genes: SPAR120_RS04670
   MetaNetX MNXR74388

23. 2-Amino-4-Hydroxy-6- (Erythro-1, 2, 3-Trihydroxypropyl) Dihydropteridine Triphosphate 7, 8-8, 9-Dihydrolase (r0708), EC 3.5.4.16
   7,8-dihydroneopterin 3-triphosphate(4-) + H2O -> 2,5-Diamino-6-(5-triphosphoryl-3,4-trihydroxy-2-oxopentyl)- amino-4-oxopyrimidine  (cytosol)
   Genes: SPAR120_RS04670
   MetaNetX MNXR74304

Genes: 760861.3.668_22.peg, 760861.3.1773_21.peg, 760861.3.1931.peg, SPAR120_RS10500, 760861.3.1548_12.peg, 760861.3.179_11_19.peg, 760861.3.274_11_19.peg, 760861.3.276_7.peg, SPAR120_RS04660, 760861.3.273.peg, SPAR120_RS04200, SPAR120_RS04665, SPAR120_RS13150, SPAR120_RS08970, SPAR120_RS06050, SPAR120_RS07075, SPAR120_RS04670